One subsystem of Path2Models BMID000000141156, a genome-scale metabolic model of Escherichia coli (strain SE11): 35 reactions and 28 genes.
The model assigns no subsystems; reactions are grouped by the KEGG pathway of their KEGG reaction, so a group may be only a fragment of its pathway. Arrows are two-way because the pipeline did not curate directions.

1. Palmitoyl-CoA:oxygen 2-oxidoreductase, EC 1.3.3.6, 1.3.8.7, 1.3.8.8, 1.3.8.9, 1.3.99.-, 1.3.99.13, 1.3.99.3
   H(+) + palmitoyl-CoA + FAD ⇌ H(+) + FADH2 + (E)-hexadec-2-enoyl-CoA  (intracellular)
   Genes: ECSE_0242
   KEGG R01279

2. (S)-3-Hydroxyhexadecanoyl-CoA hydro-lyase, EC 4.2.1.17, 4.2.1.74
   H2O + (E)-hexadec-2-enoyl-CoA ⇌ (S)-3-hydroxypalmitoyl-CoA  (intracellular)
   Genes: ECSE_1478 or ECSE_2650 or ECSE_4132
   KEGG R04738

3. (S)-3-Hydroxyhexadecanoyl-CoA:NAD+ oxidoreductase, EC 1.1.1.211, 1.1.1.35
   H(+) + NADH(2-) + 3-oxopalmitoyl-CoA(4-) ⇌ NAD(+) + (S)-3-hydroxypalmitoyl-CoA  (intracellular)
   Genes: ECSE_2650 or ECSE_4132
   KEGG R04737

4. (S)-3-Hydroxybutanoyl-CoA:NAD+ oxidoreductase, EC 1.1.1.157, 1.1.1.211, 1.1.1.35
   H(+) + NADH(2-) + acetoacetyl-CoA(4-) ⇌ (S)-3-hydroxybutanoyl-CoA(4-) + NAD(+)  (intracellular)
   Genes: ECSE_2650 or ECSE_4132 or ECSE_1480
   KEGG R01975

5. (S)-3-Hydroxybutanoyl-CoA hydro-lyase, EC 4.2.1.-, 4.2.1.116, 4.2.1.17, 4.2.1.55
   H2O + crotonoyl-CoA(4-) ⇌ (S)-3-hydroxybutanoyl-CoA(4-)  (intracellular)
   Genes: ECSE_1478 or ECSE_2650 or ECSE_4132 or MetaCyc_GHUU_1500_MONOMER or MetaCyc_GHUU_1507_MONOMER
   KEGG R03026

6. (S)-3-Hydroxybutanoyl-CoA 3-epimerase, EC 5.1.2.3
   (R)-3-hydroxybutanoyl-CoA(4-) ⇌ (S)-3-hydroxybutanoyl-CoA(4-)  (intracellular)
   Genes: ECSE_2650 or ECSE_4132
   KEGG R03276

7. (S)-hydroxyhexanoyl-CoA:NAD+ oxidoreductase, EC 1.1.1.211, 1.1.1.35
   H(+) + NADH(2-) + 3-oxohexanoyl-CoA ⇌ (S)-3-hydroxyhexanoyl-CoA + NAD(+)  (intracellular)
   Genes: ECSE_2650 or ECSE_4132
   KEGG R04748

8. (S)-Hydroxyhexanoyl-CoA hydro-lyase, EC 4.2.1.-, 4.2.1.17, 4.2.1.74
   H2O + trans-hex-2-enoyl-CoA ⇌ (S)-3-hydroxyhexanoyl-CoA  (intracellular)
   Genes: ECSE_1478 or ECSE_2650 or ECSE_4132
   KEGG R04749

9. (S)-hydroxyoctanoyl-CoA:NAD+ oxidoreductase, EC 1.1.1.211, 1.1.1.35
   H(+) + NADH(2-) + 3-oxooctanoyl-CoA ⇌ (S)-3-hydroxyoctanoyl-CoA + NAD(+)  (intracellular)
   Genes: ECSE_2650 or ECSE_4132
   KEGG R04745

10. (S)-Hydroxyoctanoyl-CoA hydro-lyase, EC 4.2.1.17, 4.2.1.74
   H2O + trans-oct-2-enoyl-CoA ⇌ (S)-3-hydroxyoctanoyl-CoA  (intracellular)
   Genes: ECSE_1478 or ECSE_2650 or ECSE_4132
   KEGG R04746

11. (S)-hydroxydecanoyl-CoA:NAD+ oxidoreductase, EC 1.1.1.211, 1.1.1.35
   H(+) + NADH(2-) + 3-oxodecanoyl-CoA ⇌ (S)-3-hydroxydecanoyl-CoA + NAD(+)  (intracellular)
   Genes: ECSE_2650 or ECSE_4132
   KEGG R04743

12. (S)-Hydroxydecanoyl-CoA hydro-lyase, EC 4.2.1.17, 4.2.1.74
   H2O + trans-dec-2-enoyl-CoA ⇌ (S)-3-hydroxydecanoyl-CoA  (intracellular)
   Genes: ECSE_1478 or ECSE_2650 or ECSE_4132 or MetaCyc_GHUU_1500_MONOMER or MetaCyc_GHUU_1507_MONOMER
   KEGG R04744

13. (S)-3-hydroxydodecanoyl-CoA:NAD+ oxidoreductase, EC 1.1.1.211, 1.1.1.35
   H(+) + NADH(2-) + 3-oxolauroyl-CoA ⇌ (S)-3-hydroxylauroyl-CoA + NAD(+)  (intracellular)
   Genes: ECSE_2650 or ECSE_4132
   KEGG R04741

14. (S)-3-Hydroxydodecanoyl-CoA hydro-lyase, EC 4.2.1.17, 4.2.1.74
   H2O + trans-dodec-2-enoyl-CoA(4-) ⇌ (S)-3-hydroxylauroyl-CoA  (intracellular)
   Genes: ECSE_1478 or ECSE_2650 or ECSE_4132
   KEGG R04170

15. primary_alcohol:NAD+ oxidoreductase, EC 1.1.1.1, 1.1.1.71
   H(+) + NADH(2-) + aldehyde ⇌ NAD(+) + a primary alcohol  (intracellular)
   Genes: ECSE_0381 or ECSE_1289 or ECSE_1567 or ECSE_3866 or MetaCyc_GHUU_389_MONOMER or MetaCyc_GHUU_1317_MONOMER or MetaCyc_GHUU_1595_MONOMER or MetaCyc_GHUU_1977_MONOMER or MetaCyc_GHUU_1982_MONOMER or MetaCyc_GHUU_3933_MONOMER
   KEGG R00623, R07326

16. (S)-3-Hydroxytetradecanoyl-CoA:NAD+ oxidoreductase, EC 1.1.1.211, 1.1.1.35
   H(+) + NADH(2-) + 3-oxotetradecanoyl-CoA ⇌ (S)-3-hydroxytetradecanoyl-CoA + NAD(+)  (intracellular)
   Genes: ECSE_2650 or ECSE_4132
   KEGG R04739

17. (S)-3-Hydroxytetradecanoyl-CoA hydro-lyase, EC 4.2.1.17, 4.2.1.74
   H2O + trans-tetradec-2-enoyl-CoA ⇌ (S)-3-hydroxytetradecanoyl-CoA  (intracellular)
   Genes: ECSE_1478 or ECSE_2650 or ECSE_4132
   KEGG R04740

18. rubredoxin:NAD+ oxidoreductase, EC 1.18.1.1, 1.18.1.3, 1.18.1.4
   H(+) + 2 a reduced rubredoxin + NAD(+) ⇌ NADH(2-) + 2 an oxidized rubredoxin  (intracellular)
   Genes: ECSE_2829
   KEGG R02000

19. Aldehyde:NAD+ oxidoreductase, EC 1.2.1.3, 1.2.1.5
   H2O + aldehyde + NAD(+) ⇌ 2 H(+) + NADH(2-) + fatty acid anion  (intracellular)
   Genes: MetaCyc_GHUU_1500_MONOMER or MetaCyc_GHUU_1526_MONOMER or MetaCyc_GHUU_3932_MONOMER
   KEGG R00538, R00631

20. Decanoyl-CoA:(acceptor) 2,3-oxidoreductase, EC 1.3.3.6, 1.3.8.7, 1.3.8.8, 1.3.99.-, 1.3.99.13, 1.3.99.3
   H(+) + FADH2 + trans-dec-2-enoyl-CoA ⇌ H(+) + decanoyl-CoA + FAD  (intracellular)
   Genes: ECSE_0242
   KEGG R04754

21. Decanoyl-CoA:acetyl-CoA C-acyltransferase, EC 2.3.1.155, 2.3.1.16, 2.3.1.9
   CoA + 3-oxolauroyl-CoA ⇌ acetyl-CoA(4-) + decanoyl-CoA  (intracellular)
   Genes: ECSE_2651 or ECSE_4131
   KEGG R04742

22. butanoyl-CoA:acetyl-CoA C-butanoyltransferase, EC 2.3.1.155, 2.3.1.16, 2.3.1.9
   CoA + 3-oxohexanoyl-CoA ⇌ acetyl-CoA(4-) + butanoyl-CoA  (intracellular)
   Genes: ECSE_3101 or ECSE_2651 or ECSE_4131
   KEGG R01177

23. Hexanoyl-CoA:acetyl-CoA C-acyltransferase, EC 2.3.1.155, 2.3.1.16, 2.3.1.9
   CoA + 3-oxooctanoyl-CoA ⇌ acetyl-CoA(4-) + hexanoyl-CoA  (intracellular)
   Genes: ECSE_2651 or ECSE_4131
   KEGG R04747

24. Octanoyl-CoA:acetyl-CoA C-acyltransferase, EC 2.3.1.155, 2.3.1.16, 2.3.1.9
   CoA + 3-oxodecanoyl-CoA ⇌ acetyl-CoA(4-) + octanoyl-CoA(4-)  (intracellular)
   Genes: ECSE_2651 or ECSE_4131
   KEGG R03778

25. Lauroyl-CoA:acetyl-CoA C-acyltransferase, EC 2.3.1.155, 2.3.1.16, 2.3.1.9
   CoA + 3-oxotetradecanoyl-CoA ⇌ acetyl-CoA(4-) + lauroyl-CoA(4-)  (intracellular)
   Genes: ECSE_2651 or ECSE_4131
   KEGG R03858

26. myristoyl-CoA:acetylCoA C-myristoyltransferase, EC 2.3.1.155, 2.3.1.16, 2.3.1.9
   CoA + 3-oxopalmitoyl-CoA(4-) ⇌ acetyl-CoA(4-) + myristoyl-CoA(4-)  (intracellular)
   Genes: ECSE_2651 or ECSE_4131
   KEGG R03991

27. Acetyl-CoA:acetyl-CoA C-acetyltransferase, EC 2.3.1.16, 2.3.1.9
   CoA + acetoacetyl-CoA(4-) ⇌ 2 acetyl-CoA(4-)  (intracellular)
   Genes: ECSE_3101
   KEGG R00238

28. Tetradecanoyl-CoA:(acceptor) 2,3-oxidoreductase, EC 1.3.3.6, 1.3.8.7, 1.3.8.8, 1.3.8.9, 1.3.99.-, 1.3.99.13, 1.3.99.3
   H(+) + myristoyl-CoA(4-) + FAD ⇌ H(+) + FADH2 + trans-tetradec-2-enoyl-CoA  (intracellular)
   Genes: ECSE_0242
   KEGG R03990

29. Lauroyl-CoA:(acceptor) 2,3-oxidoreductase, EC 1.3.3.6, 1.3.8.7, 1.3.8.8, 1.3.99.-, 1.3.99.13, 1.3.99.3
   H(+) + lauroyl-CoA(4-) + FAD ⇌ H(+) + FADH2 + trans-dodec-2-enoyl-CoA(4-)  (intracellular)
   Genes: ECSE_0242
   KEGG R03857

30. Octanoyl-CoA:oxygen 2-oxidoreductase, EC 1.3.3.6, 1.3.8.7, 1.3.8.8, 1.3.99.-, 1.3.99.13, 1.3.99.3
   H(+) + octanoyl-CoA(4-) + FAD ⇌ H(+) + FADH2 + trans-oct-2-enoyl-CoA  (intracellular)
   Genes: ECSE_0242
   KEGG R03777

31. Hexanoyl-CoA:(acceptor) 2,3-oxidoreductase, EC 1.3.3.6, 1.3.8.1, 1.3.8.7, 1.3.8.8, 1.3.99.-, 1.3.99.13, 1.3.99.2, 1.3.99.3
   H(+) + FADH2 + trans-hex-2-enoyl-CoA ⇌ H(+) + hexanoyl-CoA + FAD  (intracellular)
   Genes: ECSE_0242
   KEGG R04751

32. Butanoyl-CoA:oxygen 2-oxidoreductase, EC 1.3.3.6, 1.3.8.1, 1.3.8.7, 1.3.99.-, 1.3.99.2, 1.3.99.3
   H(+) + crotonoyl-CoA(4-) + FADH2 ⇌ H(+) + butanoyl-CoA + FAD  (intracellular)
   Genes: ECSE_0242
   KEGG R01175

33. Long-chain-fatty-acid:[acyl-carrier-protein] ligase (AMP-forming), EC 6.2.1.20
   ATP + oleate + holo-[acyl-carrier protein] ⇌ diphosphate(3-) + AMP + acyl-[acyl-carrier protein]  (intracellular)
   Genes: ECSE_3093 or MetaCyc_GHUU_3148_MONOMER
   KEGG R01406

34. Palmitate:CoA ligase (AMP-forming), EC 6.2.1.12, 6.2.1.3
   diphosphate(3-) + AMP + palmitoyl-CoA ⇌ palmitate + CoA + ATP  (intracellular)
   Genes: ECSE_1979 or MetaCyc_GHUU_2009_MONOMER or MetaCyc_GHUU_3317_MONOMER
   KEGG R01280

35. cis,cis-3,6-Dodecadienoyl-CoA delta3-cis-delta2-trans-isomerase, EC 5.3.3.8
   trans,cis-Lauro-2,6-dienoyl-CoA ⇌ cis,cis-3,6-Dodecadienoyl-CoA  (intracellular)
   Genes: ECSE_2650 or ECSE_4132
   KEGG R04756

Subsystem: Fatty acid degradation